Arginine and proline metabolism in Lactobacillus fermentum IFO 3956
Subsystem of AGORA2 Lactobacillus fermentum IFO 3956, a genome-scale metabolic model of Lactobacillus fermentum IFO 3956, version 2.01. It holds 17 reactions and 20 genes.
Reactions are grouped by the subsystem they have in other AGORA2 strains.

- 5-Deoxyadenosine + H2O -> 5-deoxyribose + Adenine in the cytoplasm. 5-deoxyadenosine nuclosidase, no gene assigned.
- N-acetyl-L-glutamate(2-) + ATP -> N-acetyl-L-gamma-glutamyl phosphate(3-) + ADP in the cytoplasm. acetylglutamate kinase (EC 2.7.2.8), encoded by 334390.5.787_19_1.peg. MetaNetX MNXR382.
- N(2)-acetyl-L-ornithine + 2-Oxoglutarate <-> 2-acetamido-5-oxopentanoate + L-glutamate in the cytoplasm. acetylornithine transaminase (EC 2.6.1.11), encoded by 334390.5.788_7.peg. MetaNetX MNXR30610.
- ATP + L-glutamate -> ADP + L-Glutamate 5-phosphate in the cytoplasm. glutamate 5-kinase (EC 2.7.2.11), encoded by 334390.5.1482.peg. MetaNetX MNXR32778.
- Allophanate + H2O + 3 H+ -> 2 CO2 + 2 Ammonium in the cytoplasm. allophanate hydrolase (EC 3.5.1.54), encoded by 334390.12.peg.1851 and 334390.12.peg.1852. MetaNetX MNXR81667.
- 4-Guanidinobutanamide + H2O -> 4-Guanidinobutanoate + Ammonium in the cytoplasm. amidase (EC 3.5.1.4), encoded by 334390.12.peg.389. MetaNetX MNXR81677.
- H2O + 2-Phenylacetamide -> Ammonium + phenylacetate in the cytoplasm. amidase (EC 3.5.1.4), encoded by 334390.12.peg.389. MetaNetX MNXR81678.
- Acetamide + H2O -> Acetate + Ammonium in the cytoplasm. amidase (EC 3.5.1.4), encoded by 334390.12.peg.389. MetaNetX MNXR81680.
- Acrylamide + H2O -> acrylate + Ammonium in the cytoplasm. amidase (EC 3.5.1.4), encoded by 334390.12.peg.389. MetaNetX MNXR81681.
- L-arginine + H2O -> L-citrulline + Ammonium in the cytoplasm. Arginine deiminase (EC 3.5.3.6), encoded by 334390.12.peg.348. MetaNetX MNXR81722.
- ATP + CO2 + Ammonium -> ADP + Carbamoyl phosphate + 2 H+ in the cytoplasm. Carbamate kinase, encoded by 334390.12.peg.347 or 334390.12.peg.191.
- N(2)-acetyl-L-ornithine + Carbamoyl phosphate -> N-Acetyl-L-citrulline + phosphate in the cytoplasm. N-acetylornithine carbamoyltransferase (EC 2.1.3.9), encoded by 334390.12.peg.346. MetaNetX MNXR8742.
- 2-Oxoglutarate + erythro-4-hydroxy-L-glutamate(1-) -> 4-hydroxy-2-oxoglutarate(2-) + L-glutamate in the cytoplasm. L-Erythro-4-Hydroxyglutamate:2-Oxoglutarate Aminotransferase (EC 2.6.1.1), encoded by 334390.12.peg.1226 or 334390.12.peg.1090 or 334390.12.peg.1281 or 334390.12.peg.1074 or 334390.12.peg.149 or 334390.12.peg.351 or 334390.12.peg.1178. MetaNetX MNXR33771.
- 5-Methylthioadenosine + H2O -> 5-Methylthio-D-ribose + Adenine in the cytoplasm. methylthioadenosine nucleosidase (EC 3.2.2.16), encoded by 334390.12.peg.661 and 334390.12.peg.661. MetaNetX MNXR3638.
- Ornithine -> Ammonium + L-proline in the cytoplasm. ornithine cyclodeaminase (EC 4.3.1.12), encoded by 334390.12.peg.1073. MetaNetX MNXR83536.
- NADP+ + L-proline <-> 1-Pyrroline-5-carboxylate + 2 H+ + NADPH in the cytoplasm. L-ProlineNADP+ 5-oxidoreductase (EC 1.5.1.2), encoded by 334390.12.peg.1587. MetaNetX MNXR7299.
- NAD+ + L-proline -> 1-Pyrroline-5-carboxylate + 2 H+ + NADH in the cytoplasm. L-ProlineNAD+ 5-Oxidoreductase (EC 1.5.1.2, 1.5.99.8), encoded by 334390.12.peg.1587. Rhea 14108; KEGG R01248; MetaNetX MNXR102303.

Genes: 334390.5.787_19_1.peg, 334390.12.peg.346, 334390.5.788_7.peg, 334390.12.peg.1851, 334390.12.peg.1852, 334390.12.peg.389, 334390.12.peg.348, 334390.12.peg.347, 334390.12.peg.191, 334390.12.peg.1226, 334390.12.peg.1090, 334390.12.peg.1281, 334390.12.peg.1074, 334390.12.peg.149, 334390.12.peg.351, 334390.12.peg.1178, 334390.5.1482.peg, 334390.12.peg.661, 334390.12.peg.1073, 334390.12.peg.1587